One subsystem of iLME620 (saranicolesousa/Project), a genome-scale metabolic model of an organism or community that the file does not name: 3 reactions.

1. polyphosphate kinase, EC 2.7.4.1
   ATP + Diphosphate <-> ADP + Inorganic triphosphate  (unknownCompartment1)

2. soluble inorganic diphosphatase, EC 3.6.1.1
   H2O + Diphosphate -> H+ + 2 Phosphate  (unknownCompartment1)

3. ATP phosphohydrolase, EC 3.6.3.14
   ADP [unknownCompartment1] + Phosphate [unknownCompartment1] + 4 H+ [unknownCompartment2] <-> H2O [unknownCompartment1] + ATP [unknownCompartment1] + 3 H+ [unknownCompartment1]

Subsystem: Oxidative phosphorylation